Ubiquinone and other terpenoid-quinone biosynthesis in Lactiplantibacillus plantarum
Subsystem of Lactobacillus plantarum strain RI-393 (Tjmoutinho/Lactobacillus), a genome-scale metabolic model of Lactiplantibacillus plantarum. It holds 7 reactions and 8 genes.
The model file names no subsystems; reactions are grouped by the subsystem or pathway that their identifiers have in BiGG, VMH, KEGG or MetaCyc, so a group may be only a fragment of its pathway.

1. L-Tyrosine:2-oxoglutarate aminotransferase (rxn00527_c), EC 2.6.1.1, 2.6.1.5, 2.6.1.57
   2-Oxoglutarate + L-Tyrosine <=> L-Glutamate + p-hydroxyphenylpyruvate  (cytosol)
   Genes: (1590_._620_._peg_._169 or 1590_._620_._peg_._2265 or 1590_._620_._peg_._2370 or 1590_._620_._peg_._2372 or 1590_._620_._peg_._501 or 1590_._620_._peg_._585 or 1590_._620_._peg_._586) or 1590_._620_._peg_._1638

2. S-adenosyl-L-methionine:3-(all-trans-octaprenyl)benzene-1,2-diol 2-O-methyltransferase (rxn03395_c), EC 2.1.1.222
   S-Adenosyl-L-methionine + 2-Octaprenyl-6-hydroxyphenol => S-Adenosyl-homocysteine + H+ + 2-Octaprenyl-6-methoxyphenol  (cytosol)

3. rxn03397_c, EC 2.1.1.201
   S-Adenosyl-L-methionine + 2-Octaprenyl-6-methoxy-1,4-benzoquinone => S-Adenosyl-homocysteine + H+ + 2-Octaprenyl-3-methyl-6-methoxy-1,4-benzoquinone  (cytosol)

4. 2-Octaprenyl-3-methyl-6-methoxy-1,4-benzoquinone ,NADPH2:oxygen oxidoreductase (rxn04139_c), EC 1.14.13.-
   NADPH + O2 + H+ + 2-Octaprenyl-3-methyl-6-methoxy-1,4-benzoquinone => H2O + NADP + 2-Octaprenyl-3-methyl-5-hydroxy-6-methoxy-1,4-benzoquinone  (cytosol)

5. 3-demethylubiquinone-9 3-o-methyltransferase (rxn11946_c), EC 2.1.1.64
   S-Adenosyl-L-methionine + 2-Octaprenyl-3-methyl-5-hydroxy-6-methoxy-1,4-benzoquinone => S-Adenosyl-homocysteine + H+ + Ubiquinone-8  (cytosol)

6. all-trans-octaprenyl-diphosphate:4-hydroxybenzoate 3-octaprenyltransferase (rxn03893_c), EC 2.5.1.-, 2.5.1.39
   4-Hydroxybenzoate + Farnesylfarnesylgeraniol => PPi + H+ + 3-Octaprenyl-4-hydroxybenzoate  (cytosol)

7. 3-octaprenyl-4-hydroxybenzoate carboxy-lyase (rxn03393_c), EC 4.1.1.-
   H+ + 3-Octaprenyl-4-hydroxybenzoate => CO2 + 2-Octaprenylphenol  (cytosol)